Naphthalene degradation in Pseudomonas fluorescens
Subsystem of Pseudomonas_fluorescens_SBW25_SEED_model (auz107/DS_Lab), a genome-scale metabolic model of Pseudomonas fluorescens. It holds 3 reactions and 2 genes.
The model file names no subsystems; reactions are grouped by the subsystem or pathway that their identifiers have in BiGG, VMH, KEGG or MetaCyc, so a group may be only a fragment of its pathway.

reaction | equation | compartment | EC | gene rule | PMID
rxn04745_c0: salicylate,NADH:oxygen oxidoreductase | 2 H+ + NADH + 4-Hydroxymethylsalicylate + O2 -> H2O + CO2 + NAD + 4-Hydroxymethylcatechol | cytosol_0 | 1.14.13.1 | kb|g.392.peg.1845 or kb|g.392.peg.2187 | -
rxn04748_c0: salicylate,NADH:oxygen oxidoreductase | 2 H+ + m-Cresotic acid + NADH + O2 -> H2O + CO2 + NAD + 4-Methylcatechol | cytosol_0 | 1.14.13.1 | kb|g.392.peg.1845 or kb|g.392.peg.2187 | -
rxn04724_c0: salicylate,NADH:oxygen oxidoreductase | 2 H+ + NADH + 3-Methylsalicylate + O2 -> 3-Methylcatechol + NAD + H2O + CO2 | cytosol_0 | 1.14.13.1 | kb|g.392.peg.1845 or kb|g.392.peg.2187 | -

Genes: kb|g.392.peg.1845, kb|g.392.peg.2187